A KEGG organism pathway
Organism: Phycicoccus endophyticus (Prokaryotes > Bacteria > Actinomycetota > Phycicoccus) (part 3 of 6)
Genes are placed on KEGG's reference pathway by orthology. The organism may not use every step.

Reaction sequence 42 (genes listed for only part of it):
Step 2: Isochorismate <=> 2-Succinyl-5-enolpyruvyl-6-hydroxy-3-cyclohexene-1-carboxylate. Reaction R08165. No gene is listed for this step.
Step 3: 2-Succinyl-5-enolpyruvyl-6-hydroxy-3-cyclohexene-1-carboxylate <=> (1R,6R)-6-Hydroxy-2-succinylcyclohexa-2,4-diene-1-carboxylate. Reaction R08166. No gene is listed for this step.
Step 4: (1R,6R)-6-Hydroxy-2-succinylcyclohexa-2,4-diene-1-carboxylate <=> 2-Succinylbenzoate. 2-Succinylbenzoate + H2O <=> (1R,6R)-6-Hydroxy-2-succinylcyclohexa-2,4-diene-1-carboxylate (R04031, EC 4.2.1.113). Catalysed by o-succinylbenzoate synthase: H9L10_10695.
Step 5: 2-Succinylbenzoate <=> 2-Succinylbenzoyl-CoA. ATP + 2-Succinylbenzoate + CoA <=> AMP + Diphosphate + 2-Succinylbenzoyl-CoA (R04030, EC 6.2.1.26). Catalysed by o-succinylbenzoate---CoA ligase: H9L10_10710.
Step 6: 2-Succinylbenzoyl-CoA <=> 1,4-Dihydroxy-2-naphthoyl-CoA. 2-Succinylbenzoyl-CoA <=> 1,4-Dihydroxy-2-naphthoyl-CoA + H2O (R07263, EC 4.1.3.36). Catalysed by naphthoate synthase: H9L10_10700.
Step 7: 1,4-Dihydroxy-2-naphthoyl-CoA <=> 1,4-Dihydroxy-2-naphthoate. 1,4-Dihydroxy-2-naphthoyl-CoA + H2O <=> 1,4-Dihydroxy-2-naphthoate + CoA (R07262, EC 3.1.2.28). Catalysed by 1,4-dihydroxy-2-naphthoyl-CoA hydrolase: H9L10_09770.
Step 8: 1,4-Dihydroxy-2-naphthoate + all-trans-Polyprenyl diphosphate <=> Demethylmenaquinol. all-trans-Polyprenyl diphosphate + 1,4-Dihydroxy-2-naphthoate <=> Demethylmenaquinol + Diphosphate + CO2 (R10757, EC 2.5.1.74). Catalysed by 1,4-dihydroxy-2-naphthoate polyprenyltransferase: H9L10_10720.
Step 9: Demethylmenaquinol <=> Menaquinol. Demethylmenaquinol + S-Adenosyl-L-methionine <=> Menaquinol + S-Adenosyl-L-homocysteine (R09736, EC 2.1.1.163). Catalysed by demethylmenaquinone methyltransferase / 2-methoxy-6-polyprenyl-1,4-benzoquinol methylase: H9L10_10660.

Reaction sequence 43 (genes listed for only part of it):
Step 1: Phosphoenolpyruvate + D-Erythrose 4-phosphate <=> 2-Dehydro-3-deoxy-D-arabino-heptonate 7-phosphate. Phosphoenolpyruvate + D-Erythrose 4-phosphate + H2O <=> 2-Dehydro-3-deoxy-D-arabino-heptonate 7-phosphate + Orthophosphate (R01826, EC 2.5.1.54). Catalysed by 3-deoxy-7-phosphoheptulonate synthase: H9L10_06830.
Step 2: 2-Dehydro-3-deoxy-D-arabino-heptonate 7-phosphate <=> 3-Dehydroquinate. 2-Dehydro-3-deoxy-D-arabino-heptonate 7-phosphate <=> 3-Dehydroquinate + Orthophosphate (R03083, EC 4.2.3.4). Catalysed by 3-dehydroquinate synthase: H9L10_05150.
Step 3: 3-Dehydroquinate <=> 3-Dehydroshikimate. 3-Dehydroquinate <=> 3-Dehydroshikimate + H2O (R03084, EC 4.2.1.10). Catalysed by 3-dehydroquinate dehydratase II: aroQ (H9L10_10205).
Step 4: 3-Dehydroshikimate <=> Shikimate. Reaction R02413. No gene is listed for this step.
Step 5: Shikimate <=> Shikimate 3-phosphate. ATP + Shikimate <=> ADP + Shikimate 3-phosphate (R02412, EC 2.7.1.71). Catalysed by shikimate kinase: H9L10_05145.
Step 6: Shikimate 3-phosphate <=> 5-O-(1-Carboxyvinyl)-3-phosphoshikimate. Phosphoenolpyruvate + Shikimate 3-phosphate <=> Orthophosphate + 5-O-(1-Carboxyvinyl)-3-phosphoshikimate (R03460, EC 2.5.1.19). Catalysed by 3-phosphoshikimate 1-carboxyvinyltransferase: aroA (H9L10_09090).
Step 7: 5-O-(1-Carboxyvinyl)-3-phosphoshikimate <=> Chorismate. 5-O-(1-Carboxyvinyl)-3-phosphoshikimate <=> Chorismate + Orthophosphate (R01714, EC 4.2.3.5). Catalysed by chorismate synthase: aroC (H9L10_05140).

Reaction sequence 44:
Step 1: Chorismate <=> Anthranilate. Chorismate + Ammonia <=> Anthranilate + Pyruvate + H2O (R00985, EC 4.1.3.27). Catalysed by anthranilate synthase component I: H9L10_05360. Alternatively: Chorismate + L-Glutamine <=> Anthranilate + Pyruvate + L-Glutamate (R00986, EC 4.1.3.27). Catalysed by anthranilate synthase component I: H9L10_05360.
Step 2: Anthranilate <=> N-(5-Phospho-D-ribosyl)anthranilate. N-(5-Phospho-D-ribosyl)anthranilate + Diphosphate <=> Anthranilate + 5-Phospho-alpha-D-ribose 1-diphosphate (R01073, EC 2.4.2.18). Catalysed by anthranilate phosphoribosyltransferase: trpD (H9L10_06915).
Step 3: N-(5-Phospho-D-ribosyl)anthranilate <=> 1-(2-Carboxyphenylamino)-1-deoxy-D-ribulose 5-phosphate (R03509, EC 5.3.1.24). Catalysed by phosphoribosyl isomerase A: priA.
Step 4: 1-(2-Carboxyphenylamino)-1-deoxy-D-ribulose 5-phosphate <=> Indoleglycerol phosphate. 1-(2-Carboxyphenylamino)-1-deoxy-D-ribulose 5-phosphate <=> Indoleglycerol phosphate + CO2 + H2O (R03508, EC 4.1.1.48). Catalysed by indole-3-glycerol phosphate synthase: trpC (H9L10_05375).
Step 5: Indoleglycerol phosphate <=> L-Tryptophan. L-Serine + Indoleglycerol phosphate <=> L-Tryptophan + D-Glyceraldehyde 3-phosphate + H2O (R02722, EC 4.2.1.20). Catalysed by tryptophan synthase alpha chain: H9L10_05385; tryptophan synthase beta chain: trpB (H9L10_05380).

Reaction sequence 45 (genes listed for only part of it):
Step 1: Oxaloacetate <=> Phosphoenolpyruvate. GTP + Oxaloacetate <=> GDP + Phosphoenolpyruvate + CO2 (R00431, EC 4.1.1.32). Catalysed by phosphoenolpyruvate carboxykinase (GTP): H9L10_06420, H9L10_15085. Alternatively: ITP + Oxaloacetate <=> IDP + Phosphoenolpyruvate + CO2 (R00726, EC 4.1.1.32). Catalysed by phosphoenolpyruvate carboxykinase (GTP): H9L10_06420, H9L10_15085.
Step 2: Phosphoenolpyruvate <=> 2-Phospho-D-glycerate. Reaction R00658 (eno), as in step 9 of reaction sequence 41.
Step 3: 2-Phospho-D-glycerate <=> 3-Phospho-D-glycerate. Reaction R01518. No gene is listed for this step.
Step 4: 3-Phospho-D-glycerate <=> 3-Phospho-D-glyceroyl phosphate. Reaction R01512 (H9L10_05525), as in step 2 of reaction sequence 39.
Step 5: 3-Phospho-D-glyceroyl phosphate <=> D-Glyceraldehyde 3-phosphate. Reaction R01061 (gap), as in step 3 of reaction sequence 39.
Step 6: D-Glyceraldehyde 3-phosphate <=> Glycerone phosphate. Reaction R01015. No gene is listed for this step.
Step 7: Glycerone phosphate + D-Glyceraldehyde 3-phosphate <=> D-Fructose 1,6-bisphosphate. Reaction R01068 (H9L10_06425, H9L10_08910, fbaA, H9L10_13985, H9L10_15165), as in step 5 of reaction sequence 39.
Step 8: D-Fructose 1,6-bisphosphate <=> D-Fructose 6-phosphate. Reaction R00762. No gene is listed for this step.

Reaction sequence 46 (genes listed for only part of it):
Step 1: Cob(II)yrinate a,c diamide <=> Adenosyl cobyrinate a,c diamide. 2 ATP + 2 Cob(II)yrinate a,c diamide + [Reduced NADPH---hemoprotein reductase] <=> 2 Triphosphate + 2 Adenosyl cobyrinate a,c diamide + [Oxidized NADPH---hemoprotein reductase] (R12184, EC 2.5.1.17). Catalysed by cob(I)alamin adenosyltransferase: H9L10_08695; cob(I)alamin adenosyltransferase: cobO (H9L10_03865).
Step 2: Adenosyl cobyrinate a,c diamide <=> Adenosyl cobyrinate hexaamide. Reaction R05225. No gene is listed for this step.
Step 3: Adenosyl cobyrinate hexaamide <=> Adenosyl cobinamide. Reaction R07302. No gene is listed for this step.
Step 4: Adenosyl cobinamide <=> Adenosyl cobinamide phosphate. Adenosyl cobinamide + ATP <=> Adenosyl cobinamide phosphate + ADP (R05221, EC 2.7.1.156). Catalysed by adenosylcobinamide kinase / adenosylcobinamide-phosphate guanylyltransferase: cobU (H9L10_03840). Alternatively: Adenosyl cobinamide + GTP <=> Adenosyl cobinamide phosphate + GDP (R06558, EC 2.7.1.156). Catalysed by adenosylcobinamide kinase / adenosylcobinamide-phosphate guanylyltransferase: cobU.
Step 5: Adenosyl cobinamide phosphate <=> Adenosine-GDP-cobinamide. Adenosyl cobinamide phosphate + GTP <=> Adenosine-GDP-cobinamide + Diphosphate (R05222, EC 2.7.7.62). Catalysed by adenosylcobinamide kinase / adenosylcobinamide-phosphate guanylyltransferase: cobU.
Step 6: New starting compound: Dimethylbenzimidazole <=> N1-(5-Phospho-alpha-D-ribosyl)-5,6-dimethylbenzimidazole. Reaction R04148. No gene is listed for this step.
Step 7: N1-(5-Phospho-alpha-D-ribosyl)-5,6-dimethylbenzimidazole <=> alpha-Ribazole. N1-(5-Phospho-alpha-D-ribosyl)-5,6-dimethylbenzimidazole + H2O <=> alpha-Ribazole + Orthophosphate (R04594, EC 3.1.3.73). Catalysed by ribonuclease H / adenosylcobalamin/alpha-ribazole phosphatase: H9L10_04685.
Step 8: Adenosine-GDP-cobinamide + alpha-Ribazole <=> Cobamide coenzyme. Cobamide coenzyme + GMP <=> Adenosine-GDP-cobinamide + alpha-Ribazole (R05223, EC 2.7.8.26). Catalysed by adenosylcobinamide-GDP ribazoletransferase: H9L10_03845.

Reaction sequence 47 (genes listed for only part of it):
Step 1: D-Glucose 1-phosphate <=> ADP-glucose. Reaction R00948 (glgC), as in step 3 of reaction sequence 19.
Step 2: ADP-glucose <=> Amylose. Reaction R02421. No gene is listed for this step.
Step 3: Amylose <=> Starch. Reaction R02110 (glgB), as in step 5 of reaction sequence 19.
Step 4: Starch <=> Maltodextrin. Starch + n H2O <=> (n+1) Maltodextrin (R11261, EC 3.2.1.68). Catalysed by isoamylase: glgX (H9L10_03320), glgX (H9L10_08515).
Step 5: Maltodextrin <=> 1-alpha-D-[(1->4)-alpha-D-Glucosyl](n-1)-alpha-D-glucopyranoside (R01824, EC 5.4.99.15). Catalysed by (1->4)-alpha-D-glucan 1-alpha-D-glucosylmutase: treY (H9L10_03325).
Step 6: 1-alpha-D-[(1->4)-alpha-D-Glucosyl](n-1)-alpha-D-glucopyranoside <=> alpha,alpha-Trehalose. 1-alpha-D-[(1->4)-alpha-D-Glucosyl](n-1)-alpha-D-glucopyranoside + H2O <=> alpha,alpha-Trehalose + Maltodextrin (R11256, EC 3.2.1.141). Catalysed by maltooligosyltrehalose trehalohydrolase: treZ (H9L10_03330).

Reaction sequence 48 (genes listed for only part of it):
Step 1: UDP <=> dUDP. Reaction R02018 (H9L10_07470), as in step 7 of reaction sequence 38.
Step 2: dUDP <=> dUTP. Reaction R02331 (ndk), as in step 8 of reaction sequence 38.
Step 3: dUTP <=> dUMP. Reaction R02100. No gene is listed for this step.
Step 4: dUMP <=> dTMP. dUMP + 5,10-Methylenetetrahydrofolate <=> Dihydrofolate + dTMP (R02101, EC 2.1.1.45). Catalysed by thymidylate synthase: H9L10_04125.
Step 5: dTMP <=> dTDP. ATP + dTMP <=> ADP + dTDP (R02094, EC 2.7.4.9). Catalysed by dTMP kinase: tmk (H9L10_11215).
Step 6: dTDP <=> dTTP. ATP + dTDP <=> ADP + dTTP (R02093, EC 2.7.4.6). Catalysed by nucleoside-diphosphate kinase: ndk.

Reaction sequence 49 (genes listed for only part of it):
Step 1: L-Tryptophan <=> L-Formylkynurenine. L-Tryptophan + Oxygen <=> L-Formylkynurenine (R00678, EC 1.13.11.11). Catalysed by tryptophan 2,3-dioxygenase: H9L10_02480.
Step 2: L-Formylkynurenine <=> L-Kynurenine. Reaction R01959. No gene is listed for this step.
Step 3: L-Kynurenine <=> 3-Hydroxy-L-kynurenine. Reaction R01960. No gene is listed for this step.
Step 4: 3-Hydroxy-L-kynurenine <=> 3-Hydroxyanthranilate. 3-Hydroxy-L-kynurenine + H2O <=> 3-Hydroxyanthranilate + L-Alanine (R02668, EC 3.7.1.3). Catalysed by kynureninase: kynU (H9L10_06315).
Step 5: 3-Hydroxyanthranilate <=> 2-Amino-3-carboxymuconate semialdehyde. Reaction R02665. No gene is listed for this step.
Step 6: 2-Amino-3-carboxymuconate semialdehyde <=> Quinolinate. Quinolinate + H2O <=> 2-Amino-3-carboxymuconate semialdehyde (R04293). Non-enzymatic.
Step 7: Quinolinate <=> Nicotinate D-ribonucleotide. Nicotinate D-ribonucleotide + Diphosphate + CO2 <=> Quinolinate + 5-Phospho-alpha-D-ribose 1-diphosphate (R03348, EC 2.4.2.19). Catalysed by nicotinate-nucleotide pyrophosphorylase (carboxylating): nadC (H9L10_10895).
Step 8: Nicotinate D-ribonucleotide <=> Deamino-NAD+. ATP + Nicotinate D-ribonucleotide <=> Diphosphate + Deamino-NAD+ (R03005, EC 2.7.7.18). Catalysed by nicotinate-nucleotide adenylyltransferase: H9L10_07660.
Step 9: Deamino-NAD+ <=> NAD+. ATP + Deamino-NAD+ + L-Glutamine + H2O <=> AMP + Diphosphate + NAD+ + L-Glutamate (R00257, EC 6.3.5.1). Catalysed by NAD+ synthase (glutamine-hydrolysing): H9L10_12655.

Reaction sequence 50 (genes listed for only part of it):
Step 1: Ammonia <=> L-Glutamine. ATP + L-Glutamate + Ammonia <=> ADP + Orthophosphate + L-Glutamine (R00253, EC 6.3.1.2). Catalysed by glutamine synthetase: glnA (H9L10_07105).
Step 2: L-Glutamine <=> Carbamoyl phosphate. 2 ATP + L-Glutamine + HCO3- + H2O <=> 2 ADP + Orthophosphate + L-Glutamate + Carbamoyl phosphate (R00575, EC 6.3.5.5). Catalysed by carbamoyl-phosphate synthase small subunit: carA (H9L10_05205).
Step 3: Carbamoyl phosphate <=> L-Citrulline. Reaction R01398 (H9L10_04745, argF), as in step 1 of reaction sequence 25.
Step 4: L-Citrulline <=> N-(L-Arginino)succinate. Reaction R01954 (argG), as in step 2 of reaction sequence 25.
Step 5: N-(L-Arginino)succinate <=> L-Arginine. Reaction R01086 (argH), as in step 3 of reaction sequence 25.
Step 6: L-Arginine <=> CO2 + Ammonia. Reaction R13308. No gene is listed for this step.

Reaction sequence 51 (genes listed for only part of it):
Step 1: IMP <=> Xanthosine 5'-phosphate. IMP + NAD+ + H2O <=> Xanthosine 5'-phosphate + NADH + H+ (R01130, EC 1.1.1.205). Catalysed by IMP dehydrogenase: guaB (H9L10_01760), H9L10_01780.
Step 2: Xanthosine 5'-phosphate <=> GMP. ATP + Xanthosine 5'-phosphate + Ammonia <=> AMP + Diphosphate + GMP (R01230, EC 6.3.5.2). Catalysed by GMP synthase (glutamine-hydrolysing): guaA (H9L10_01815), H9L10_09705, H9L10_14450. Alternatively: ATP + Xanthosine 5'-phosphate + L-Glutamine + H2O <=> AMP + Diphosphate + GMP + L-Glutamate (R01231, EC 6.3.5.2). Catalysed by GMP synthase (glutamine-hydrolysing): guaA, H9L10_09705, H9L10_14450.
Step 3: GMP <=> GDP. Reaction R00332. No gene is listed for this step.
Step 4: GDP <=> GTP. ATP + GDP <=> ADP + GTP (R00330, EC 2.7.4.6). Catalysed by nucleoside-diphosphate kinase: ndk.

Reaction sequence 52 (genes listed for only part of it):
Step 1: L-Tyrosine <=> 3-(4-Hydroxyphenyl)pyruvate. L-Tyrosine + 2-Oxoglutarate <=> 3-(4-Hydroxyphenyl)pyruvate + L-Glutamate (R00734, EC 2.6.1.1, 2.6.1.9). Catalysed by aspartate aminotransferase: H9L10_00455; histidinol-phosphate aminotransferase: H9L10_03855, H9L10_04820, hisC.
Step 2: 3-(4-Hydroxyphenyl)pyruvate <=> Homogentisate. 3-(4-Hydroxyphenyl)pyruvate + Oxygen <=> Homogentisate + CO2 (R02521, EC 1.13.11.27). Catalysed by 4-hydroxyphenylpyruvate dioxygenase: hppD (H9L10_03125).
Step 3: Homogentisate <=> 4-Maleylacetoacetate. Homogentisate + Oxygen <=> 4-Maleylacetoacetate (R02519, EC 1.13.11.5). Catalysed by homogentisate 1,2-dioxygenase: H9L10_03150.
Step 4: 4-Maleylacetoacetate <=> 4-Fumarylacetoacetate. Reaction R03181. No gene is listed for this step.
Step 5: 4-Fumarylacetoacetate <=> Acetoacetate + Fumarate. Acetoacetate + Fumarate <=> 4-Fumarylacetoacetate + H2O (R01364, EC 3.7.1.2). Catalysed by fumarylacetoacetase: fahA (H9L10_03140).

Reaction sequence 53 (genes listed for only part of it):
Step 1: L-Valine <=> 3-Methyl-2-oxobutanoic acid. Reaction R01214 (H9L10_06410, H9L10_08370), as in step 5 of reaction sequence 2.
Step 2: 3-Methyl-2-oxobutanoic acid <=> 2-Dehydropantoate. 5,10-Methylenetetrahydrofolate + 3-Methyl-2-oxobutanoic acid + H2O <=> Tetrahydrofolate + 2-Dehydropantoate (R01226, EC 2.1.2.11). Catalysed by 3-methyl-2-oxobutanoate hydroxymethyltransferase: panB (H9L10_04795).
Step 3: 2-Dehydropantoate <=> (R)-Pantoate. (R)-Pantoate + NADP+ <=> 2-Dehydropantoate + NADPH + H+ (R02472, EC 1.1.1.169). Catalysed by 2-dehydropantoate 2-reductase: H9L10_06070, H9L10_11700.
Step 4: New starting compound: L-Aspartate <=> beta-Alanine. Reaction R00489. No gene is listed for this step.
Step 5: (R)-Pantoate + beta-Alanine <=> Pantothenate. ATP + (R)-Pantoate + beta-Alanine <=> AMP + Diphosphate + Pantothenate (R02473, EC 6.3.2.1). Catalysed by pantoate--beta-alanine ligase: H9L10_10905.

Reaction sequence 54 (genes listed for only part of it):
Step 1: 5-Amino-6-(1-D-ribitylamino)uracil <=> 5-Amino-5-(4-hydroxybenzyl)-6-(D-ribitylimino)-5,6-dihydrouracil. Reaction R12161. No gene is listed for this step.
Step 2: 5-Amino-5-(4-hydroxybenzyl)-6-(D-ribitylimino)-5,6-dihydrouracil <=> 7,8-Didemethyl-8-hydroxy-5-deazariboflavin. Reaction R12162. No gene is listed for this step.
Step 3: New starting compound: (2S)-2-Phospholactate <=> (2S)-Lactyl-2-diphospho-5'-guanosine. (2S)-2-Phospholactate + GTP <=> (2S)-Lactyl-2-diphospho-5'-guanosine + Diphosphate (R09397, EC 2.7.7.68). Catalysed by 2-phospho-L-lactate/phosphoenolpyruvate guanylyltransferase: cofC (H9L10_08235).
Step 4: (2S)-Lactyl-2-diphospho-5'-guanosine + 7,8-Didemethyl-8-hydroxy-5-deazariboflavin <=> Coenzyme F420-0. 7,8-Didemethyl-8-hydroxy-5-deazariboflavin + (2S)-Lactyl-2-diphospho-5'-guanosine <=> Coenzyme F420-0 + GMP (R09398, EC 2.7.8.28). Catalysed by LPPG:FO 2-phospho-L-lactate transferase: H9L10_02750.
Step 5: Coenzyme F420-0 <=> Coenzyme F420-1. Coenzyme F420-0 + GTP + L-Glutamate <=> Coenzyme F420-1 + GDP + Orthophosphate (R09399, EC 6.3.2.31). Catalysed by coenzyme F420-0:L-glutamate ligase / coenzyme F420-1:gamma-L-glutamate ligase: H9L10_02745.
Step 6: Coenzyme F420-1 <=> Coenzyme F420. Coenzyme F420-1 + GTP + L-Glutamate <=> Coenzyme F420 + GDP + Orthophosphate (R09400, EC 6.3.2.34). Catalysed by coenzyme F420-0:L-glutamate ligase / coenzyme F420-1:gamma-L-glutamate ligase: H9L10_02745.

Reaction sequence 55 (genes listed for only part of it):
Step 1: Acetyl-CoA <=> Malonyl-CoA. ATP + Acetyl-CoA + HCO3- <=> ADP + Orthophosphate + Malonyl-CoA (R00742, EC 6.4.1.2). Catalysed by acetyl-CoA/propionyl-CoA/long-chain acyl-CoA carboxylase, biotin carboxylase, biotin carboxyl carrier protein: H9L10_02425.
Step 2: Malonyl-CoA <=> Malonyl-[acyl-carrier protein]. Malonyl-CoA + Acyl-carrier protein <=> CoA + Malonyl-[acyl-carrier protein] (R01626, EC 2.3.1.39). Catalysed by [acyl-carrier-protein] S-malonyltransferase: H9L10_04615.
Step 3: From the substrate of step 1: Acetyl-CoA <=> Acetyl-[acyl-carrier protein]. Reaction R01624. No gene is listed for this step.
Step 4: Acetyl-[acyl-carrier protein] + Malonyl-[acyl-carrier protein] <=> Acetoacetyl-[acp]. Acetyl-[acyl-carrier protein] + Malonyl-[acyl-carrier protein] <=> Acetoacetyl-[acp] + CO2 + Acyl-carrier protein (R04355, EC 2.3.1.179). Catalysed by 3-oxoacyl-[acyl-carrier-protein] synthase II: fabF (H9L10_04600).
* Alternative to steps 3-4: Acetyl-CoA + Malonyl-[acyl-carrier protein] <=> Acetoacetyl-[acp]. Acetyl-CoA + Malonyl-[acyl-carrier protein] <=> Acetoacetyl-[acp] + CoA + CO2 (R10707, EC 2.3.1.180). Catalysed by 3-oxoacyl-[acyl-carrier-protein] synthase III: H9L10_04610.

Reaction sequence 56 (genes listed for only part of it):
Step 1: D-Gluconic acid <=> 2-Dehydro-3-deoxy-D-gluconate. Reaction R01538. No gene is listed for this step.
Step 2: 2-Dehydro-3-deoxy-D-gluconate <=> 2-Dehydro-3-deoxy-6-phospho-D-gluconate. ATP + 2-Dehydro-3-deoxy-D-gluconate <=> ADP + 2-Dehydro-3-deoxy-6-phospho-D-gluconate (R01541, EC 2.7.1.45). Catalysed by 2-dehydro-3-deoxygluconokinase: H9L10_00465.
Step 3: 2-Dehydro-3-deoxy-6-phospho-D-gluconate <=> D-Glyceraldehyde 3-phosphate + Pyruvate (R05605, EC 4.1.2.14). Catalysed by 2-dehydro-3-deoxyphosphogluconate aldolase / (4S)-4-hydroxy-2-oxoglutarate aldolase: H9L10_00460.
Step 4: D-Glyceraldehyde 3-phosphate <=> 3-Phospho-D-glyceroyl phosphate. Reaction R01061 (gap), as in step 3 of reaction sequence 39.
Step 5: 3-Phospho-D-glyceroyl phosphate <=> 3-Phospho-D-glycerate. Reaction R01512 (H9L10_05525), as in step 2 of reaction sequence 39.

Reaction sequence 57 (genes listed for only part of it):
Step 1: GTP <=> (8S)-3',8-Cyclo-7,8-dihydroguanosine 5'-triphosphate. GTP + S-Adenosyl-L-methionine + Reduced acceptor <=> (8S)-3',8-Cyclo-7,8-dihydroguanosine 5'-triphosphate + 5'-Deoxyadenosine + L-Methionine + Acceptor (R09394, EC 4.1.99.22). Catalysed by GTP 3',8-cyclase: moaA (H9L10_05665).
Step 2: (8S)-3',8-Cyclo-7,8-dihydroguanosine 5'-triphosphate <=> Precursor Z. (8S)-3',8-Cyclo-7,8-dihydroguanosine 5'-triphosphate + H2O <=> Precursor Z + Diphosphate (R11372, EC 4.6.1.17). Catalysed by cyclic pyranopterin monophosphate synthase: moaC (H9L10_01165).
Step 3: Precursor Z <=> Molybdopterin. Precursor Z + 2 Thiocarboxy-[sulfur-carrier protein] <=> Molybdopterin + 2 Sulfur-carrier protein (R09395, EC 2.8.1.12). Catalysed by molybdopterin synthase catalytic subunit: H9L10_09165.
Step 4: Molybdopterin <=> Adenylated molybdopterin. Reaction R09726. No gene is listed for this step.
Step 5: Adenylated molybdopterin <=> Molybdoenzyme molybdenum cofactor. Adenylated molybdopterin + Molybdate <=> Molybdoenzyme molybdenum cofactor + AMP + H2O (R09735, EC 2.10.1.1). Catalysed by molybdopterin molybdotransferase: H9L10_01160.

Reaction sequence 58 (genes listed for only part of it):
Step 1: AMP <=> IMP. Reaction R00181. No gene is listed for this step.
Step 2: IMP <=> Inosine. IMP + H2O <=> Inosine + Orthophosphate (R01126, EC 3.1.3.5). Catalysed by 5'-nucleotidase: H9L10_07165; 5'-nucleotidase: H9L10_12665.
Step 3: From the substrate of step 1: AMP <=> Adenosine. AMP + H2O <=> Adenosine + Orthophosphate (R00183, EC 3.1.3.5). Catalysed by 5'-nucleotidase: H9L10_07165; 5'-nucleotidase: H9L10_12665.
Step 4: Adenosine <=> Inosine. Adenosine + H2O <=> Inosine + Ammonia (R01560, EC 3.5.4.4). Catalysed by adenosine deaminase: H9L10_02305, H9L10_10145; purine-nucleoside/S-methyl-5'-thioadenosine phosphorylase / adenosine deaminase: H9L10_07210.
Step 5: Inosine <=> Hypoxanthine. Inosine + Orthophosphate <=> Hypoxanthine + alpha-D-Ribose 1-phosphate (R01863, EC 2.4.2.1). Catalysed by purine-nucleoside phosphorylase: H9L10_02390; purine-nucleoside/S-methyl-5'-thioadenosine phosphorylase / adenosine deaminase: H9L10_07210.
Step 6: Hypoxanthine <=> Xanthine. Reaction R01768 or R01769. No gene is listed for this step.
Step 7: Xanthine <=> Urate. Reaction R02103 or R02107. No gene is listed for this step.

Reaction sequence 59:
Step 1: Chorismate <=> Prephenate (R01715, EC 5.4.99.5). Catalysed by chorismate mutase: H9L10_08140.
Step 2: Prephenate <=> Phenylpyruvate. Prephenate <=> Phenylpyruvate + H2O + CO2 (R01373, EC 4.2.1.51). Catalysed by prephenate dehydratase: pheA (H9L10_14380).
Step 3: Phenylpyruvate <=> L-Phenylalanine. L-Phenylalanine + 2-Oxoglutarate <=> Phenylpyruvate + L-Glutamate (R00694, EC 2.6.1.1, 2.6.1.9). Catalysed by aspartate aminotransferase: H9L10_00455; histidinol-phosphate aminotransferase: H9L10_03855, H9L10_04820, hisC.

Reaction sequence 60 (genes listed for only part of it):
Step 1: L-Glutamate <=> 4-Aminobutanoate. Reaction R00261. No gene is listed for this step.
Step 2: 4-Aminobutanoate <=> Succinate semialdehyde. 4-Aminobutanoate + 2-Oxoglutarate <=> Succinate semialdehyde + L-Glutamate (R01648, EC 2.6.1.19). Catalysed by 4-aminobutyrate aminotransferase / (S)-3-amino-2-methylpropionate transaminase / 5-aminovalerate transaminase: gabT (H9L10_00615).
Step 3: Succinate semialdehyde <=> Succinate. Succinate semialdehyde + NAD+ + H2O <=> Succinate + NADH + H+ (R00713, EC 1.2.1.16). Catalysed by succinate-semialdehyde dehydrogenase / glutarate-semialdehyde dehydrogenase: H9L10_07880. Alternatively: Succinate semialdehyde + NADP+ + H2O <=> Succinate + NADPH + H+ (R00714, EC 1.2.1.16, 1.2.1.79). Catalysed by succinate-semialdehyde dehydrogenase / glutarate-semialdehyde dehydrogenase: H9L10_07880.

Reaction sequence 61 (genes listed for only part of it):
Step 1: L-Histidine <=> Urocanate. L-Histidine <=> Urocanate + Ammonia (R01168, EC 4.3.1.3). Catalysed by histidine ammonia-lyase: hutH (H9L10_12445).
Step 2: Urocanate <=> 4-Imidazolone-5-propanoate. 4-Imidazolone-5-propanoate <=> Urocanate + H2O (R02914, EC 4.2.1.49). Catalysed by urocanate hydratase: H9L10_12410.
Step 3: 4-Imidazolone-5-propanoate <=> N-Formimino-L-glutamate. 4-Imidazolone-5-propanoate + H2O <=> N-Formimino-L-glutamate (R02288, EC 3.5.2.7). Catalysed by imidazolonepropionase: H9L10_12390.
Step 4: N-Formimino-L-glutamate <=> N-Formyl-L-glutamate. Reaction R02286. No gene is listed for this step.
Step 5: N-Formyl-L-glutamate <=> L-Glutamate. Reaction R00525. No gene is listed for this step.

Reaction sequence 62 (genes listed for only part of it):
Step 1: Sulfate <=> Adenylyl sulfate. ATP + Sulfate <=> Diphosphate + Adenylyl sulfate (R00529, EC 2.7.7.4). Catalysed by sulfate adenylyltransferase subunit 1: H9L10_02225; sulfate adenylyltransferase subunit 2: cysD (H9L10_02220); sulfate adenylyltransferase: cysC (H9L10_02215).
Step 2: Adenylyl sulfate <=> 3'-Phosphoadenylyl sulfate. Reaction R00509. No gene is listed for this step.
Step 3: 3'-Phosphoadenylyl sulfate <=> Sulfite. Thioredoxin + 3'-Phosphoadenylyl sulfate <=> Thioredoxin disulfide + Sulfite + Adenosine 3',5'-bisphosphate (R02021, EC 1.8.4.8). Catalysed by phosphoadenosine phosphosulfate reductase: H9L10_06620.
Step 4: Sulfite <=> Hydrogen sulfide. Hydrogen sulfide + 6 Oxidized ferredoxin + 3 H2O <=> Sulfite + 6 Reduced ferredoxin + 6 H+ (R00859, EC 1.8.7.1). Catalysed by sulfite reductase (ferredoxin): H9L10_06615.

Reaction sequence 63 (genes listed for only part of it):
Step 1: D-Galactose <=> alpha-D-Galactose (R10619, EC 5.1.3.3). Catalysed by aldose 1-epimerase: H9L10_00595.
Step 2: alpha-D-Galactose <=> alpha-D-Galactose 1-phosphate. ATP + alpha-D-Galactose <=> ADP + alpha-D-Galactose 1-phosphate (R01092, EC 2.7.1.6). Catalysed by galactokinase: galK (H9L10_02245).
Step 3: alpha-D-Galactose 1-phosphate + UDP-glucose <=> UDP-alpha-D-galactose + D-Glucose 1-phosphate. Reaction R00955. No gene is listed for this step.
Step 4: UDP-alpha-D-galactose <=> UDP-glucose. Reaction R00291 (H9L10_03295, H9L10_10805, galE), as in step 1 of reaction sequence 29.

Reaction sequence 64 (genes listed for only part of it):
Step 1: 3-Methyl-2-oxobutanoic acid + Acetyl-CoA <=> alpha-Isopropylmalate. alpha-Isopropylmalate + CoA <=> Acetyl-CoA + 3-Methyl-2-oxobutanoic acid + H2O (R01213, EC 2.3.3.13). Catalysed by 2-isopropylmalate synthase: leuA (H9L10_04420), H9L10_08330.
Step 2: alpha-Isopropylmalate => (2R,3S)-3-Isopropylmalate. alpha-Isopropylmalate <=> 2-Isopropylmaleate + H2O (R03968, EC 4.2.1.33). Catalysed by 3-isopropylmalate/(R)-2-methylmalate dehydratase large subunit: leuC (H9L10_08250); 3-isopropylmalate/(R)-2-methylmalate dehydratase small subunit: leuD (H9L10_08245). Then: (2R,3S)-3-Isopropylmalate <=> 2-Isopropylmaleate + H2O (R04001, EC 4.2.1.33). Catalysed by 3-isopropylmalate/(R)-2-methylmalate dehydratase large subunit: leuC; 3-isopropylmalate/(R)-2-methylmalate dehydratase small subunit: leuD.
Step 3: (2R,3S)-3-Isopropylmalate <=> 4-Methyl-2-oxopentanoate. Reaction R04426 then R01652. No gene is listed for this step.

Reaction sequence 65 (genes listed for only part of it):
Step 1: D-Glucose 1-phosphate <=> dTDP-glucose. dTTP + D-Glucose 1-phosphate <=> Diphosphate + dTDP-glucose (R02328, EC 2.7.7.24). Catalysed by glucose-1-phosphate thymidylyltransferase: rfbA (H9L10_09015).
Step 2: dTDP-glucose <=> dTDP-4-oxo-6-deoxy-D-glucose. dTDP-glucose <=> dTDP-4-oxo-6-deoxy-D-glucose + H2O (R06513, EC 4.2.1.46). Catalysed by dTDP-glucose 4,6-dehydratase: rfbB (H9L10_09010).
Step 3: dTDP-4-oxo-6-deoxy-D-glucose <=> dTDP-4-dehydro-beta-L-rhamnose. Reaction R06514. No gene is listed for this step.
Step 4: dTDP-4-dehydro-beta-L-rhamnose <=> dTDP-L-rhamnose. dTDP-L-rhamnose + NADP+ <=> dTDP-4-dehydro-beta-L-rhamnose + NADPH + H+ (R02777, EC 1.1.1.133). Catalysed by dTDP-4-dehydrorhamnose reductase: rfbD (H9L10_09005).

Reaction sequence 66 (genes listed for only part of it):
Step 1: Decaprenol phosphate + UDP-N-acetyl-D-glucosamine <=> GlcNAc-pyrophosphoryldecaprenol. Reaction R12075. No gene is listed for this step.
Step 2: GlcNAc-pyrophosphoryldecaprenol + dTDP-L-rhamnose <=> Rhamnosyl-N-acetyl-glucosaminyl-decaprenyl diphosphate. Reaction R12077. No gene is listed for this step.
Step 3: Rhamnosyl-N-acetyl-glucosaminyl-decaprenyl diphosphate + UDP-alpha-D-galactofuranose <=> Glycolipid 3. UDP-alpha-D-galactofuranose + Rhamnosyl-N-acetyl-glucosaminyl-decaprenyl diphosphate <=> UDP + Glycolipid 3 (R12078, EC 2.4.1.287). Catalysed by rhamnopyranosyl-N-acetylglucosaminyl-diphospho-decaprenol beta-1,3/1,4-galactofuranosyltransferase: H9L10_02685.
Step 4: Glycolipid 3 <=> Glycolipid 4. UDP-alpha-D-galactofuranose + Glycolipid 3 <=> UDP + Glycolipid 4 (R12079, EC 2.4.1.287). Catalysed by rhamnopyranosyl-N-acetylglucosaminyl-diphospho-decaprenol beta-1,3/1,4-galactofuranosyltransferase: H9L10_02685.
Step 5: Glycolipid 4 <=> Glycolipid 5. UDP-alpha-D-galactofuranose + Glycolipid 4 <=> UDP + Glycolipid 5 (R12080, EC 2.4.1.288). Catalysed by galactofuranosylgalactofuranosylrhamnosyl-N-acetylglucosaminyl-diphospho-decaprenol beta-1,5/1,6-galactofuranosyltransferase: H9L10_02635.

Reaction sequence 67 (genes listed for only part of it):
Step 1: L-Glutamate <=> L-Glutamyl 5-phosphate. ATP + L-Glutamate <=> ADP + L-Glutamyl 5-phosphate (R00239, EC 2.7.2.11). Catalysed by glutamate 5-kinase: H9L10_07685.
Step 2: L-Glutamyl 5-phosphate <=> L-Glutamate 5-semialdehyde. L-Glutamate 5-semialdehyde + Orthophosphate + NADP+ <=> L-Glutamyl 5-phosphate + NADPH + H+ (R03313, EC 1.2.1.41). Catalysed by glutamate-5-semialdehyde dehydrogenase: H9L10_07675.
Step 3: L-Glutamate 5-semialdehyde <=> (S)-1-Pyrroline-5-carboxylate. L-Glutamate 5-semialdehyde <=> (S)-1-Pyrroline-5-carboxylate + H2O (R03314). Non-enzymatic.
Step 4: (S)-1-Pyrroline-5-carboxylate <=> L-Proline. Reaction R01251. No gene is listed for this step.

Reaction sequence 68:
Step 1: Starch <=> D-Glucose 1-phosphate. Starch + Orthophosphate <=> Amylose + D-Glucose 1-phosphate (R02111, EC 2.4.1.1). Catalysed by glycogen phosphorylase: H9L10_08530; 4-alpha-glucanotransferase: malQ (H9L10_09720).
Step 2: D-Glucose 1-phosphate <=> D-Glucose 6-phosphate (R08639, EC 5.4.2.2). Catalysed by phosphoglucomutase: H9L10_08570.

Reaction sequence 69 (genes listed for only part of it):
Step 1: GMP <=> Guanosine. GMP + H2O <=> Guanosine + Orthophosphate (R01227, EC 3.1.3.5). Catalysed by 5'-nucleotidase: H9L10_07165; 5'-nucleotidase: H9L10_12665.
Step 2: Guanosine <=> Guanine. Guanosine + Orthophosphate <=> Guanine + alpha-D-Ribose 1-phosphate (R02147, EC 2.4.2.1). Catalysed by purine-nucleoside phosphorylase: H9L10_02390; purine-nucleoside/S-methyl-5'-thioadenosine phosphorylase / adenosine deaminase: H9L10_07210.
Step 3: Guanine <=> Xanthine. Reaction R01676. No gene is listed for this step.
Step 4: Xanthine <=> Urate. Reaction R02103 or R02107. No gene is listed for this step.

Reaction sequence 70 (genes listed for only part of it):
Step 1: Lycopene <=> gamma-Carotene (R05341, EC 5.5.1.19). Catalysed by lycopene beta-cyclase: H9L10_12905.
Step 2: gamma-Carotene <=> beta-Carotene (R03824, EC 5.5.1.19). Catalysed by lycopene beta-cyclase: H9L10_12905.
Step 3: beta-Carotene => beta-Cryptoxanthin. Reaction R07558. No gene is listed for this step.
Step 4: beta-Cryptoxanthin => Zeaxanthin. Reaction R07559. No gene is listed for this step.

Further reactions:
* Acetoacetyl-[acp] <=> (3R)-3-Hydroxybutanoyl-[acyl-carrier protein]. (3R)-3-Hydroxybutanoyl-[acyl-carrier protein] + NADP+ <=> Acetoacetyl-[acp] + NADPH + H+ (R04533, EC 1.1.1.100). Catalysed by 3-oxoacyl-[acyl-carrier protein] reductase: H9L10_05675, H9L10_06375, H9L10_13215, fabG (H9L10_13940).
* Butyryl-[acp] + Malonyl-[acyl-carrier protein] <=> 3-Oxohexanoyl-[acp]. Butyryl-[acp] + Malonyl-[acyl-carrier protein] <=> 3-Oxohexanoyl-[acp] + CO2 + Acyl-carrier protein (R04952, EC 2.3.1.179). Catalysed by 3-oxoacyl-[acyl-carrier-protein] synthase II: fabF.
* 3-Oxohexanoyl-[acp] <=> (3R)-3-Hydroxyhexanoyl-[acyl-carrier protein]. (3R)-3-Hydroxyhexanoyl-[acyl-carrier protein] + NADP+ <=> 3-Oxohexanoyl-[acp] + NADPH + H+ (R04953, EC 1.1.1.100). Catalysed by 3-oxoacyl-[acyl-carrier protein] reductase: H9L10_05675, H9L10_06375, H9L10_13215, fabG.
* Hexanoyl-[acp] + Malonyl-[acyl-carrier protein] <=> 3-Oxooctanoyl-[acp]. Hexanoyl-[acp] + Malonyl-[acyl-carrier protein] <=> 3-Oxooctanoyl-[acp] + CO2 + Acyl-carrier protein (R04957, EC 2.3.1.179). Catalysed by 3-oxoacyl-[acyl-carrier-protein] synthase II: fabF.
* 3-Oxooctanoyl-[acp] <=> (3R)-3-Hydroxyoctanoyl-[acyl-carrier protein]. (3R)-3-Hydroxyoctanoyl-[acyl-carrier protein] + NADP+ <=> 3-Oxooctanoyl-[acp] + NADPH + H+ (R04536, EC 1.1.1.100). Catalysed by 3-oxoacyl-[acyl-carrier protein] reductase: H9L10_05675, H9L10_06375, H9L10_13215, fabG.
* Octanoyl-[acp] + Malonyl-[acyl-carrier protein] <=> 3-Oxodecanoyl-[acp]. Octanoyl-[acp] + Malonyl-[acyl-carrier protein] <=> 3-Oxodecanoyl-[acp] + CO2 + Acyl-carrier protein (R04960, EC 2.3.1.179). Catalysed by 3-oxoacyl-[acyl-carrier-protein] synthase II: fabF.
* 3-Oxodecanoyl-[acp] <=> (3R)-3-Hydroxydecanoyl-[acyl-carrier protein]. (3R)-3-Hydroxydecanoyl-[acyl-carrier protein] + NADP+ <=> 3-Oxodecanoyl-[acp] + NADPH (R04534, EC 1.1.1.100). Catalysed by 3-oxoacyl-[acyl-carrier protein] reductase: H9L10_05675, H9L10_06375, H9L10_13215, fabG.
* Decanoyl-[acp] + Malonyl-[acyl-carrier protein] <=> 3-Oxododecanoyl-[acp]. Decanoyl-[acp] + Malonyl-[acyl-carrier protein] <=> 3-Oxododecanoyl-[acp] + CO2 + Acyl-carrier protein (R04963, EC 2.3.1.179). Catalysed by 3-oxoacyl-[acyl-carrier-protein] synthase II: fabF.
* 3-Oxododecanoyl-[acp] <=> (3R)-3-Hydroxydodecanoyl-[acyl-carrier protein]. (3R)-3-Hydroxydodecanoyl-[acyl-carrier protein] + NADP+ <=> 3-Oxododecanoyl-[acp] + NADPH + H+ (R04964, EC 1.1.1.100). Catalysed by 3-oxoacyl-[acyl-carrier protein] reductase: H9L10_05675, H9L10_06375, H9L10_13215, fabG.
* Dodecanoyl-[acyl-carrier protein] + Malonyl-[acyl-carrier protein] <=> 3-Oxotetradecanoyl-[acp]. Dodecanoyl-[acyl-carrier protein] + Malonyl-[acyl-carrier protein] <=> 3-Oxotetradecanoyl-[acp] + CO2 + Acyl-carrier protein (R04726, EC 2.3.1.179). Catalysed by 3-oxoacyl-[acyl-carrier-protein] synthase II: fabF.
* 3-Oxotetradecanoyl-[acp] <=> (3R)-3-Hydroxytetradecanoyl-[acyl-carrier protein]. (3R)-3-Hydroxytetradecanoyl-[acyl-carrier protein] + NADP+ <=> 3-Oxotetradecanoyl-[acp] + NADPH + H+ (R04566, EC 1.1.1.100). Catalysed by 3-oxoacyl-[acyl-carrier protein] reductase: H9L10_05675, H9L10_06375, H9L10_13215, fabG.
* Tetradecanoyl-[acp] + Malonyl-[acyl-carrier protein] <=> 3-Oxohexadecanoyl-[acp]. Tetradecanoyl-[acp] + Malonyl-[acyl-carrier protein] <=> 3-Oxohexadecanoyl-[acp] + CO2 + Acyl-carrier protein (R04968, EC 2.3.1.179). Catalysed by 3-oxoacyl-[acyl-carrier-protein] synthase II: fabF.
* 3-Oxohexadecanoyl-[acp] <=> (3R)-3-Hydroxypalmitoyl-[acyl-carrier protein]. (3R)-3-Hydroxypalmitoyl-[acyl-carrier protein] + NADP+ <=> 3-Oxohexadecanoyl-[acp] + NADPH + H+ (R04543, EC 1.1.1.100). Catalysed by 3-oxoacyl-[acyl-carrier protein] reductase: H9L10_05675, H9L10_06375, H9L10_13215, fabG.
* 3-Hydroxypropionyl-CoA <=> Propenoyl-CoA. 3-Hydroxypropionyl-CoA <=> Propenoyl-CoA + H2O (R03045, EC 4.2.1.17). Catalysed by enoyl-CoA hydratase: H9L10_08505.
* L-Malyl-CoA <=> Acetyl-CoA + Glyoxylate (R00473, EC 4.1.3.24). Catalysed by malyl-CoA/(S)-citramalyl-CoA lyase: H9L10_09525.
* Propanoyl-CoA <=> L-erythro-3-Methylmalyl-CoA. Propanoyl-CoA + Glyoxylate <=> L-erythro-3-Methylmalyl-CoA (R00934, EC 4.1.3.24). Catalysed by malyl-CoA/(S)-citramalyl-CoA lyase: H9L10_09525.

Name of this pathway: Metabolic pathways - Phycicoccus endophyticus
KEGG pathway pei01100
